Propanoate metabolism in Pseudomonas putida KT2440
Subsystem of Pseudomonas_SEED_model (SystemsBioinformatics/pub-data), a genome-scale metabolic model of Pseudomonas putida KT2440. It holds 12 reactions and 12 genes.
The model file names no subsystems; reactions are grouped by the subsystem or pathway that their identifiers have in BiGG, VMH, KEGG or MetaCyc, so a group may be only a fragment of its pathway.

reaction | equation | compartment | EC | gene rule | PMID
R_rxn00289_c0: 2S 3R 3 hydroxybutane 1 2 3 tricarboxylate pyruvate lyase succinate forming | Methylisocitrate ⇌ Pyruvate + Succinate | cytosol_0 | 4.1.3.30 | PP_2334 | -
R_rxn00258_c0: Malonyl CoA pyruvate carboxytransferase | Pyruvate + Malonyl-CoA ⇌ Acetyl-CoA + Oxaloacetate | cytosol_0 | 2.1.3.1 | PP_4998 | -
R_rxn00678_c0: S 2 Methyl 3 oxopropanoyl CoA pyruvate carboxyltransferase | Pyruvate + D-methylmalonyl-CoA ⇌ Oxaloacetate + Propionyl-CoA | cytosol_0 | 2.1.3.1 | PP_4998 | -
R_rxn00679_c0: propanoyl CoA oxaloacetate C propanoyltransferase thioester hydrolysing 1 carboxyethyl forming | H2O + Oxaloacetate + Propionyl-CoA → H+ + CoA + 2-Methylcitrate | cytosol_0 | 2.3.3.5, 4.1.3.31 | PP_2335 | -
R_rxn03060_c0: 2 Hydroxybutane 1 2 3 tricarboxylate hydro lyase | 2-Methylcitrate ⇌ H2O + cis-2-Methylaconitate | cytosol_0 | 4.2.1.79 | PP_2338 | -
R_rxn03061_c0: 2S 3R 3 Hydroxybutane 1 2 3 tricarboxylate hydro lyase | Methylisocitrate ⇌ H2O + cis-2-Methylaconitate | cytosol_0 | 4.2.1.99 | PP_2339 | -
R_rxn00670_c0: propanoyl CoA phosphate propanoyltransferase | Phosphate + Propionyl-CoA ⇌ CoA + Propionyl phosphate | cytosol_0 | 2.3.1.-, 2.3.1.222, 2.3.1.8 | PP_0774 | -
R_rxn00669_c0: Propanoate CoA ligase ADP forming | ATP + CoA + Propionate ⇌ ADP + Phosphate + Propionyl-CoA | cytosol_0 | 6.2.1.13 | unknown gene and PP_2351 | -
R_rxn00532_c0: 3 oxopropanoate NADP plus oxidoreductase CoA malonylating | CoA + NADP + 3-Oxopropanoate ⇌ H+ + NADPH + Malonyl-CoA | cytosol_0 | 1.2.1.-, 1.2.1.18, 1.2.1.75 | PP_1147 or PP_1989 | -
R_rxn01995_c0: S Methylmalonyl CoA hydrolase | H2O + D-methylmalonyl-CoA ⇌ H+ + CoA + Methylmalonate | cytosol_0 | 3.1.2.17 | PP_1466 | -
R_rxn01710_c0: Propane 1 3 diol NAD plus 1 oxidoreductase | H+ + NADH + Propanal ⇌ NAD + Optal | cytosol_0 | 1.1.1.1, 1.1.1.202 | PP_2803 | -
R_rxn00741_c0: 2 Hydroxybutyrate NAD plus oxidoreductase | NAD + 2-Hydroxybutyrate ⇌ H+ + NADH + 2-Oxobutyrate | cytosol_0 | 1.1.1.27 | PP_4736 | -